Arachidonic acid metabolism in Corynebacterium pseudotuberculosis 258
Subsystem of Path2Models BMID000000142636, a genome-scale metabolic model of Corynebacterium pseudotuberculosis 258. It holds 2 reactions and 1 gene.
The model assigns no subsystems; reactions are grouped by the KEGG pathway of their KEGG reaction, so a group may be only a fragment of its pathway. Arrows are two-way because the pipeline did not curate directions.

1. Glutathione: 15-HPETE oxidoreductase (MNXR17089_i), EC 1.11.1.9
   15(S)-HPETE(1-) + 2 glutathione <=> glutathione disulfide(2-) + H2O + 15(S)-HETE(1-)  (intracellular)
   Genes: Cp258_1747

2. Glutathione: 5-HPETE oxidoreductase (MNXR60350_i), EC 1.11.1.9
   2 glutathione + 5(S)-HPTE <=> glutathione disulfide(2-) + H2O + 5-hydroxy-6E,8Z,11Z,14Z-icosatetraenoate  (intracellular)
   Genes: Cp258_1747